phaeogem Thalassiosira pseudonana: superpathway of nicotine biosynthesis
Organism: Thalassiosira pseudonana
3 reactions and 7 genes.

reaction | equation | compartment | EC | gene rule | PMID
l-aspartate oxidase | L-aspartate + dioxygen → H+ + 2-iminosuccinate + hydrogen peroxide | cytosol | - | THAPSDRAFT_270145 | -
quinolinate synthetase | 2-iminosuccinate + glycerone phosphate → quinolinate + 2 H2O + phosphate | cytosol | - | THAPSDRAFT_bd1793 and THAPSDRAFT_261991 and THAPSDRAFT_bd1808 | -
nicotinate-nucleotide pyrophosphorylase | 5-phospho-α-D-ribose 1-diphosphate + quinolinate + 2 H+ → β-nicotinate D-ribonucleotide + diphosphate + CO2 | cytosol | - | (THAPSDRAFT_270145) or (THAPSDRAFT_36964) or (THAPSDRAFT_268929) or (THAPSDRAFT_5806) | -

Genes: THAPSDRAFT_270145, THAPSDRAFT_bd1793, THAPSDRAFT_261991, THAPSDRAFT_bd1808, THAPSDRAFT_36964, THAPSDRAFT_268929, THAPSDRAFT_5806